A KEGG organism pathway
Organism: Acinetobacter sp. A1-4-2 (Prokaryotes > Bacteria > other Gammaproteobacteria > Acinetobacter)
The steps and any description are KEGG's general ones. This genome's genes are matched to them by orthology.
Only part of this genome's gene assignments is listed here.

[Reactions]
* L-Tyrosine <=> 3-(4-Hydroxyphenyl)pyruvate. L-Tyrosine + 2-Oxoglutarate <=> 3-(4-Hydroxyphenyl)pyruvate + L-Glutamate (R00734, EC 2.6.1.9). Catalysed by histidinol-phosphate aminotransferase: hisC (ABJ384_03060), hisC (ABJ384_09135).
* 2,4-Dihydroxyhept-2-enedioate => Succinate semialdehyde. Succinate semialdehyde + Pyruvate <=> 2,4-Dihydroxyhept-2-enedioate (R01647, EC 4.1.2.52). Catalysed by 4-hydroxy-2-oxoheptanedioate aldolase: hpaI (ABJ384_06525).
* 3,4-Dihydroxyphenylethyleneglycol <=> 3,4-Dihydroxymandelaldehyde. 3,4-Dihydroxyphenylethyleneglycol + NAD+ <=> 3,4-Dihydroxymandelaldehyde + NADH + H+ (R04880, EC 1.1.1.1). Catalysed by alcohol dehydrogenase: ABJ384_11000.

Name of this pathway: Tyrosine metabolism - Acinetobacter sp. A1-4-2
KEGG pathway acaz00350
Class: Metabolism > Amino acid metabolism
